Path2Models BMID000000141569: Phenylpropanoid biosynthesis
Organism: Fervidobacterium pennivorans (strain DSM 9078 / Ven5)
1 reaction and 2 genes.
The model assigns no subsystems; reactions are grouped by the KEGG pathway of their KEGG reaction, so a group may be only a fragment of its pathway. Arrows are two-way because the pipeline did not curate directions.

1. beta-D-Glucosyl-2-coumarinate glucohydrolase (MNXR942_i), EC 3.2.1.21
   H2O + cis-beta-D-glucosyl-2-hydroxycinnamate ⇌ cis-2-coumarate + D-glucopyranose  (intracellular)
   Genes: Ferpe_0040 or Ferpe_0440